Purine metabolism in Ligilactobacillus salivarius
Subsystem of Lactobacillus salivarius ACS-116-V-Col5a (Tjmoutinho/Lactobacillus), a genome-scale metabolic model of Ligilactobacillus salivarius. It holds 44 reactions and 35 genes.
The model file names no subsystems; reactions are grouped by the subsystem or pathway that their identifiers have in BiGG, VMH, KEGG or MetaCyc, so a group may be only a fragment of its pathway.

reaction | equation | compartment | EC | gene rule | PMID
ATP phosphohydrolase (protein-secreting) | H2O + ATP => ADP + Phosphate + H+ | cytosol | 3.6.1.15, 3.6.1.3, 3.6.1.5 | 768728_._4_._peg_._1393 or 768728_._4_._peg_._1498 | -
guanosine-3',5'-bis(diphosphate) 3'-diphosphohydrolase | H2O + Guanosine 3',5'-bis(diphosphate) => PPi + GDP | cytosol | 3.1.7.2 | 768728_._4_._peg_._1835 | -
ATP:AMP phosphotransferase | ATP + AMP + H+ <=> 2 ADP | cytosol | 2.7.4.3 | 768728_._4_._peg_._952 | -
2'-Deoxyguanosine 5'-triphosphate:oxydized-thioredoxin 2'-oxidoreductase | GTP + trdrd => H2O + dGTP + trdox | cytosol | 1.17.4.2 | 768728_._4_._peg_._1371 | -
ATP:dGDP phosphotransferase | ATP + dGDP <=> ADP + dGTP | cytosol | 2.7.4.6 | 768728_._4_._peg_._1242 | -
ATP:deoxyguanosine 5'-phosphotransferase | ATP + Deoxyguanosine <=> ADP + H+ + dGMP | cytosol | 2.7.1.113 | ((768728_._4_._peg_._1749 or 768728_._4_._peg_._471) and (768728_._4_._peg_._1749 or 768728_._4_._peg_._471)) or (768728_._4_._peg_._1749 or 768728_._4_._peg_._471) | -
ATP:(d)GMP phosphotransferase | ATP + H+ + dGMP <=> ADP + dGDP | cytosol | 2.7.4.12, 2.7.4.8 | 768728_._4_._peg_._124 or 768728_._4_._peg_._124 | -
Adenosine ribohydrolase | H2O + Adenosine <=> D-Ribose + Adenine | cytosol | 3.2.2.1, 3.2.2.7, 3.2.2.8 | 768728_._4_._peg_._1831 | -
Xanthosine ribohydrolase | H2O + Xanthosine <=> D-Ribose + XAN | cytosol | 3.2.2.1, 3.2.2.8 | 768728_._4_._peg_._1831 | -
Inosine ribohydrolase | H2O + Inosine <=> D-Ribose + HYXN | cytosol | 3.2.2.1, 3.2.2.2, 3.2.2.8 | 768728_._4_._peg_._1831 | -
Guanosine ribohydrolase | H2O + Guanosine <=> D-Ribose + Guanine | cytosol | 3.2.2.1, 3.2.2.8 | 768728_._4_._peg_._1831 | -
GMP:diphosphate 5-phospho-alpha-D-ribosyltransferase | PRPP + Guanine => PPi + H+ + GMP | cytosol | 2.4.2.22, 2.4.2.7, 2.4.2.8 | 768728_._4_._peg_._1031 | -
inosine-5'-phosphate:NADP+ oxidoreductase (aminating) | NADPH + 2 H+ + GMP => NADP + NH3 + IMP | cytosol | 1.6.6.8, 1.7.1.7 | 768728_._4_._peg_._2013 | -
IMP:L-aspartate ligase (GDP-forming) | GTP + L-Aspartate + IMP => Phosphate + GDP + 2 H+ + Adenylosuccinate | cytosol | 6.3.4.4 | 768728_._4_._peg_._10 | -
N6-(1,2-dicarboxyethyl)AMP AMP-lyase (fumarate-forming) | Adenylosuccinate <=> AMP + Fumarate | cytosol | 4.3.2.2 | 768728_._4_._peg_._474 or 768728_._4_._peg_._474 | -
1-(5'-Phosphoribosyl)-5-amino-4-(N-succinocarboxamide)-imidazole AMP-lyase | SAICAR <=> H+ + Fumarate + AICAR | cytosol | 4.3.2.2 | 768728_._4_._peg_._474 or 768728_._4_._peg_._474 | -
10-Formyltetrahydrofolate:5'-phosphoribosyl-5-amino-4-imidazolecarboxamide formyltransferase | 10-Formyltetrahydrofolate + AICAR <=> Tetrahydrofolate + FAICAR | cytosol | 2.1.2.3 | 768728_._4_._peg_._1135 and 768728_._4_._peg_._1135 | -
10-Formyltetrahydrofolate:5'-phosphoribosylglycinamide formyltransferase | 10-Formyltetrahydrofolate + GAR <=> H+ + Tetrahydrofolate + N-Formyl-GAR | cytosol | 2.1.2.2 | 768728_._4_._peg_._1134 or 768728_._4_._peg_._1134 | -
5'-Phosphoribosylformylglycinamide:L-glutamine amido-ligase (ADP-forming) | H2O + ATP + L-Glutamine + N-Formyl-GAR => ADP + Phosphate + L-Glutamate + H+ + 5'-Phosphoribosylformylglycinamidine | cytosol | 6.3.5.3 | 768728_._4_._peg_._1129 and 768728_._4_._peg_._1130 and 768728_._4_._peg_._1131 | -
2-(Formamido)-N1-(5-phosphoribosyl)acetamidine cyclo-ligase (ADP-forming) | ATP + 5'-Phosphoribosylformylglycinamidine <=> ADP + Phosphate + H+ + AIR | cytosol | 6.3.3.1 | 768728_._4_._peg_._1133 or 768728_._4_._peg_._1133 | -
IMP 1,2-hydrolase (decyclizing) | H2O + IMP <=> FAICAR | cytosol | 2.1.2.3, 3.5.4.10 | 768728_._4_._peg_._1135 and 768728_._4_._peg_._1135 | -
IMP:NAD+ oxidoreductase | H2O + NAD + IMP <=> NADH + H+ + XMP | cytosol | 1.1.1.205 | 768728_._4_._peg_._28 | -
Xanthosine-5'-phosphate:L-glutamine amido-ligase (AMP-forming) | H2O + ATP + L-Glutamine + XMP => PPi + AMP + L-Glutamate + 3 H+ + GMP | cytosol | 6.3.5.2 | - | -
ATP:GMP phosphotransferase | ATP + H+ + GMP <=> ADP + GDP | cytosol | 2.7.4.8 | 768728_._4_._peg_._124 or 768728_._4_._peg_._124 | -
IMP:diphosphate phospho-D-ribosyltransferase | PRPP + HYXN => PPi + H+ + IMP | cytosol | 2.4.2.8 | 768728_._4_._peg_._1031 | -
XMP:pyrophosphate phosphoribosyltransferase | PRPP + XAN => PPi + H+ + XMP | cytosol | 2.4.2.22, 2.4.2.8 | 768728_._4_._peg_._1031 or 768728_._4_._peg_._866 | -
Adenine aminohydrolase | H2O + H+ + Adenine => NH3 + HYXN | cytosol | 3.5.4.2 | 768728_._4_._peg_._1512 | -
AMP:diphosphate phospho-D-ribosyltransferase | PRPP + Adenine => PPi + AMP + H+ | cytosol | 2.4.2.7, 2.4.2.8 | 768728_._4_._peg_._1575 | -
5-phosphoribosylamine:diphosphate phospho-alpha-D-ribosyltransferase (glutamate-amidating) | H2O + L-Glutamine + PRPP => PPi + L-Glutamate + H+ + 5-Phosphoribosylamine | cytosol | 2.4.2.14 | 768728_._4_._peg_._1132 | -
5-Phospho-D-ribosylamine:glycine ligase (ADP-forming) | ATP + Glycine + 5-Phosphoribosylamine => ADP + Phosphate + H+ + GAR | cytosol | 6.3.4.13 | 768728_._4_._peg_._1136 | -
ATP:GDP phosphotransferase | ATP + GDP <=> ADP + GTP | cytosol | 2.7.4.6 | 768728_._4_._peg_._1242 | -
1-(5-Phosphoribosyl)-5-amino-4-carboxyimidazole:L-aspartate ligase (ADP-forming) | ATP + L-Aspartate + 5'-Phosphoribosyl-4-carboxy-5-aminoimidazole => ADP + Phosphate + H+ + SAICAR | cytosol | 6.3.2.6 | (768728_._4_._peg_._1127 or 768728_._4_._peg_._1128) or 768728_._4_._peg_._1133 | -
ATP:IDP phosphotransferase | ATP + IDP <=> ADP + ITP | cytosol | 2.7.4.6 | 768728_._4_._peg_._1242 | -
ADPribose ribophosphohydrolase | H2O + ADPribose => AMP + 2 H+ + ribose-5-phosphate | cytosol | 3.6.1.-, 3.6.1.13, 3.6.1.21 | 768728_._4_._peg_._1874 | -
ATP:deoxyadenosine 5'-phosphotransferase | ATP + Deoxyadenosine <=> ADP + H+ + dAMP | cytosol | 2.7.1.76 | (768728_._4_._peg_._1749 or 768728_._4_._peg_._471) and (768728_._4_._peg_._1749 or 768728_._4_._peg_._471) | -
ATP:dAMP phosphotransferase | ATP + H+ + dAMP <=> ADP + dADP | cytosol | 2.7.4.11, 2.7.4.3 | 768728_._4_._peg_._952 | -
ATP:dADP phosphotransferase | ATP + dADP <=> ADP + dATP | cytosol | 2.7.4.6 | 768728_._4_._peg_._1242 | -
2'-Deoxyadenosine 5'-diphosphate:oxidized-thioredoxin 2'-oxidoreductase | ADP + trdrd => H2O + dADP + trdox | cytosol | 1.17.4.1 | 768728_._4_._peg_._1146 and 768728_._4_._peg_._1147 and 768728_._4_._peg_._1148 | -
ATP:GTP 3'-diphosphotransferase | ATP + GTP <=> AMP + 2 H+ + Guanosine 5'-triphosphate,3'-diphosphate | cytosol | 2.7.6.5 | 768728_._4_._peg_._1835 or 768728_._4_._peg_._871 | -
ATP:adenosine 5'-phosphotransferase | ATP + Adenosine <=> ADP + AMP + H+ | cytosol | 2.7.1.20, 2.7.1.74 | 768728_._4_._peg_._1041 | -
2'-Deoxyguanosine 5'-diphosphate:oxidized-thioredoxin 2'-oxidoreductase | GDP + trdrd => H2O + dGDP + trdox | cytosol | 1.17.4.1 | 768728_._4_._peg_._1146 and 768728_._4_._peg_._1147 and 768728_._4_._peg_._1148 | -
5-Hydroxyisourate amidohydrolase | H2O + 5-Hydroxyisourate => H+ + 5-Hydroxy-2-oxo-4-ureido-2,5-dihydro-1H-imidazole-5-carboxylate | cytosol | 3.5.2.17 | 768728_._4_._peg_._268 | -
rxn04457 | 5-Hydroxy-2-oxo-4-ureido-2,5-dihydro-1H-imidazole-5-carboxylate => CO2 + (R)-Allantoin | cytosol | - | - | -
2'-Deoxyadenosine 5'-triphosphate:oxydized-thioredoxin 2'-oxidoreductase | ATP + trdrd => H2O + dATP + trdox | cytosol | 1.17.4.2 | 768728_._4_._peg_._1371 | -